1461580.3 (emmamglass/ProbioticsAndWomensHealth): Vitamin B6 metabolism
Organism: Neobacillus jeddahensis
8 reactions and 8 genes.
The model file names no subsystems; reactions are grouped by the subsystem or pathway that their identifiers have in BiGG, VMH, KEGG or MetaCyc, so a group may be only a fragment of its pathway.
Identifiers like rru:Rru_A1059 are KEGG genes, often of other species, which seem to stand in for this genome's matching genes.

reaction | equation | compartment | EC | gene rule | PMID
PYRIDOXINE-4-DEHYDROGENASE-RXN | Pyridoxol + NADP <=> Pyridoxal + NADPH + H+ | cytosol | 1.1.1.65 | rru:Rru_A1059 or gma:AciX8_4547 | -
Rxnbwi-11.D | ATP + Pyridoxal <=> Pyridoxal phosphate + ADP + H+ | cytosol | 2.7.1.35 | gst:HW35_09445 | -
NAD-dependent threonine 4-phosphate dehydrogenase | 4-(Phosphonooxy)-threonine + NAD <=> 2-Amino-3-oxo-4-phosphonooxybutyrate + NADH + H+ | cytosol | 1.1.1.262 | rhj:HZY79_12550 | -
rxn05116 | H+ + 2-Amino-3-oxo-4-phosphonooxybutyrate => 3-Amino-2-oxopropyl phosphate + CO2 | cytosol | - | rhj:HZY79_12550 | -
O-Phospho-4-hydroxy-L-threonine phospho-lyase (adding water) | H2O + 4-(Phosphonooxy)-threonine => 4-Hydroxy-L-threonine + Phosphate | cytosol | 4.2.3.1 | pana:BBH88_18270 or tsi:TSIB_0898 or nmk:CHR53_22100 | -
O-Phospho-4-hydroxy-L-threonine:2-oxoglutarate aminotransferase | 4-(Phosphonooxy)-threonine + 2-Oxoglutarate <=> 2-Oxo-3-hydroxy-4-phosphobutanoate + L-Glutamate | cytosol | 2.6.1.52 | gst:HW35_00565 | -
2.7.1.35 (Plastidal) | ATP + Pyridoxol <=> Pyridoxine phosphate + ADP + H+ | cytosol | 2.7.1.-, 2.7.1.35 | gst:HW35_09445 | -
2.7.1.35 (Plastidal) | PM + ATP <=> Pyridoxamine phosphate + ADP + H+ | cytosol | 2.7.1.35 | gst:HW35_09445 | -

Genes: rru:Rru_A1059, gma:AciX8_4547, rhj:HZY79_12550, pana:BBH88_18270, tsi:TSIB_0898, nmk:CHR53_22100, gst:HW35_00565, gst:HW35_09445